halo_metacyc_kegg (Halo-GEM): (5Z)-dodecenoate biosynthesis I
Organism: an organism that the file does not name
6 reactions and 5 genes.

- (R)-3-Hydroxydecanoyl-[acyl-carrier protein] → O-(S-2E-decenoylpantetheine-4'-phosphoryl)-L-serine residue + H2O in the system. (R)-3-hydroxydecanoyl-[acp] dehydratase;(3R)-3-hydroxydecanoyl-[acyl-carrier protein] dehydratase;3-hydroxydecanoyl-[acp] dehydrase;(3R)-3-hydroxydecanoyl-[acp] dehydratase;(R)3-hydroxydecenoyl-[acp]-[acyl-carrier protein]hydro-lyase (trans-Delta2-decenoyl-[acyl-carrier-protein]-forming) (EC 4.2.1.59), encoded by TD01GL000148 or TD01GL000534.
- O-(S-2E-decenoylpantetheine-4'-phosphoryl)-L-serine residue ⇌ Cis-delta-3-decenoyl-ACPs in the system. trans-2-decenoyl-[acyl-carrier protein] isomerase;trans-2-decenoyl-ACP isomerase;trans-2-decenoyl-[acyl-carrier-protein] isomerase;(2E)-dec-2-enoyl-[acp] isomerase (EC 5.3.3.14), encoded by TD01GL000148.
- Cis-delta-3-decenoyl-ACPs + Malonyl-acyl-carrierprotein- + H+ → Acyl carrier protein + CO2 + O-[S-3-oxo-(5Z-dodecenoylpantetheine)-4'-phosphoryl]-L-serine residue in the system. (5Z)-3-oxo-dodec-5-enoyl-[acp] synthase;beta-keto-cis-Delta5-dodecenoyl-[acp] synthase (EC 2.3.1.179, 2.3.1.41), encoded by TD01GL000147. PMID 11566998.
- NADPH + H+ + O-[S-3-oxo-(5Z-dodecenoylpantetheine)-4'-phosphoryl]-L-serine residue → NADP+ + O-[S-(3R)-hydroxy-(5Z)-dodecenoylpantetheine-4'-phosphoryl]-L-serine residue in the system. 3-oxo-cis-Delta5-dodecenoyl-[acp] reductase (EC 1.1.1.100), encoded by TD01GL002267.
- O-[S-(3R)-hydroxy-(5Z)-dodecenoylpantetheine-4'-phosphoryl]-L-serine residue → O-[S-(2E,5Z-dodecadienoylpantetheine)-4'-phosphoryl]-L-serine residue + H2O in the system. 3-hydroxy cis Delta5-dodecenoyl-[acp] dehydratase (EC 4.2.1.59), encoded by TD01GL000534.
- NADH + H+ + O-[S-(2E,5Z-dodecadienoylpantetheine)-4'-phosphoryl]-L-serine residue → Cis-Delta5-dodecenoyl-ACPs + NAD+ in the system. cis-Delta5-dodecenoyl-[acp]:NAD+ oxidoreductase (EC 1.3.1.9), encoded by TD01GL002067.

Genes: TD01GL000148, TD01GL000534, TD01GL002067, TD01GL000147, TD01GL002267